Pathway: Taurine and hypotaurine metabolism - Francisella philomiragia subsp. philomiragia ATCC 25015 O#319L
KEGG pathway fpt00430
Organism: Francisella philomiragia subsp. philomiragia ATCC 25015 O#319L (Prokaryotes > Bacteria > other Gammaproteobacteria > Francisella)
Genes are placed on KEGG's reference pathway by orthology. The organism may not use every step.
Class: Metabolism > Metabolism of other amino acids

## Reactions
* Acetyl-CoA <=> Acetyl phosphate. Acetyl-CoA + Orthophosphate <=> CoA + Acetyl phosphate (R00230, EC 2.3.1.8). Catalysed by phosphate acetyltransferase: pta (BZ13_1327).
* L-Cysteate => Taurine. L-Cysteate <=> Taurine + CO2 (R01682, EC 4.1.1.15). Catalysed by glutamate decarboxylase: BZ13_1128.
* Taurine => 5-L-Glutamyl-taurine. (5-L-Glutamyl)-peptide + Taurine <=> Peptide + 5-L-Glutamyl-taurine (R01687, EC 2.3.2.2). Catalysed by gamma-glutamyltranspeptidase / glutathione hydrolase: ggt (BZ13_55).
* 3-Sulfino-L-alanine => Hypotaurine. 3-Sulfino-L-alanine <=> Hypotaurine + CO2 (R02466, EC 4.1.1.15). Catalysed by glutamate decarboxylase: BZ13_1128.

## Compounds on the reference map, across all species
Pyruvate; Acetyl-CoA; L-Glutamate; 2-Oxoglutarate; Acetate; L-Alanine; Acetaldehyde; Sulfite; L-Cysteine; Acetyl phosphate; Taurine; L-Cysteate; Hypotaurine; Sulfoacetaldehyde; 3-Sulfino-L-alanine; Cysteamine; Taurocyamine; N-Phosphotaurocyamine; Taurocholate; 2-Hydroxyethanesulfonate; 5-L-Glutamyl-taurine; Aminoacetaldehyde; Sulfoacetate; Sulfoacetyl-CoA

## Related pathways
* Cysteine and methionine metabolism; Cyanoamino acid metabolism; Glutathione metabolism; Pyruvate metabolism; Sulfur metabolism
